Beta-alanine metabolism in Staphylococcus aureus subsp aureus ATCC BAA 39
Subsystem of AGORA2 Staphylococcus aureus subsp aureus ATCC BAA 39, a genome-scale metabolic model of Staphylococcus aureus subsp aureus ATCC BAA 39, version 2.01. It holds 4 reactions and 3 genes.

1. Aminobutyraldehyde Dehydrogenase (ABUTD), EC 1.2.1.-, 1.2.1.19, 1.2.1.3
   4-Aminobutanal + H2O + NAD+ -> 4-Aminobutanoate + 2 H+ + NADH  (cytosol)
   Genes: HMPREF0783_RS03960 or HMPREF0783_RS04905

2. 4-Aminobutyraldehyde:nad[c]+ oxidoreductase (ABUTR), EC 1.2.1.3
   4-Aminobutanal + H2O + NADP+ <-> 4-Aminobutanoate + 2 H+ + NADPH  (cytosol)
   Genes: HMPREF0783_RS04905 or HMPREF0783_RS03960

3. Aspartate 1-Decarboxylase (ASP1DC), EC 4.1.1.11, 4.1.1.15
   L-aspartate + H+ -> beta-alanine + CO2  (cytosol)
   Genes: 862516.3.664.peg

4. Beta-Aminopropion Aldehyde:NAD+ Oxidoreductase (BAMPPALDOX)
   beta-Aminopropion aldehyde + H2O + NAD+ -> beta-alanine + 2 H+ + NADH  (cytosol)
   Genes: HMPREF0783_RS04905 or HMPREF0783_RS03960